Glycerophospholipid metabolism in Shigella flexneri 2002017
Subsystem of Shigella flexneri 2002017_GCF_000022245.1.seed (wupeng1998/PEAR), a genome-scale metabolic model of Shigella flexneri 2002017. It holds 6 reactions and 6 genes.
The model file names no subsystems; reactions are grouped by the subsystem or pathway that their identifiers have in BiGG, VMH, KEGG or MetaCyc, so a group may be only a fragment of its pathway.

1. sn-Glycero-3-phosphocholine glycerophosphohydrolase (rxn00758_c0), EC 3.1.4.2, 3.1.4.46
   H2O + Glycerophosphocholine → H+ + Glycerol-3-phosphate + Choline  (cytosol)
   Genes: WP_000073595.1

2. sn-Glycerol-3-phosphate:NADP+ 2-oxidoreductase (rxn00612_c0), EC 1.1.1.94
   NADP + Glycerol-3-phosphate ⇌ NADPH + H+ + Glycerone-phosphate  (cytosol)
   Genes: WP_001076194.1

3. sn-Glycerol-3-phosphate:NAD+ 2-oxidoreductase (rxn00611_c0), EC 1.1.1.8, 1.1.1.94
   NAD + Glycerol-3-phosphate ⇌ NADH + H+ + Glycerone-phosphate  (cytosol)
   Genes: WP_001076194.1

4. sn-Glycerol-3-phosphate:(acceptor) 2-oxidoreductase (rxn00616_c0), EC 1.1.5.3, 1.1.99.5
   FAD + H+ + Glycerol-3-phosphate ⇌ Glycerone-phosphate + FADH2  (cytosol)
   Genes: WP_000857257.1 or WP_001209897.1 or WP_000448142.1

5. sn-Glycero-3-phosphoethanolamine glycerophosphohydrolase (rxn01073_c0), EC 3.1.4.2, 3.1.4.46
   H2O + Glycerophosphoethanolamine → H+ + Glycerol-3-phosphate + Aminoethanol  (cytosol)
   Genes: WP_000073595.1

6. ethanolamine ammonia-lyase (acetaldehyde-forming) (rxn00539_c0), EC 4.3.1.7
   Aminoethanol → NH3 + Acetaldehyde  (cytosol)
   Genes: WP_000733911.1

Genes: WP_000733911.1, WP_001076194.1, WP_000073595.1, WP_000857257.1, WP_001209897.1, WP_000448142.1